Thiamine metabolism in Streptococcus pneumoniae 2071004
Subsystem of AGORA2 Streptococcus pneumoniae 2071004, a genome-scale metabolic model of Streptococcus pneumoniae 2071004, version 2.01. It holds 9 reactions and 12 genes.

reaction | equation | compartment | EC | gene rule | PMID
tRNA uracil 4-sulfurtransferase | Adenylyl-[ThiS protein] + S-sulfanylcysteine-[IscS protein] + Nicotinamide adenine dinucleotide phosphate - reduced <-> AMP + HS-[IscS protein] + Nicotinamide adenine dinucleotide phosphate + Thiocarboxy-[ThiS protein] | cytosol | - | 914135.3.841_15.peg | -
thiazole phosphate synthesis | ATP + L-cysteine + 1-deoxy-D-xylulose 5-phosphate + L-tyrosine -> 4-Hydroxy-benzyl alcohol + 4-Methyl-5-(2-phosphoethyl)-thiazole + L-alanine + AMP + Carbon dioxide + Water + proton + Diphosphate | cytosol | - | unknown genes and AMCSP07_RS08235 and unknown genes | -
thiamine-phosphate diphosphorylase | 2-Methyl-4-amino-5-hydroxymethylpyrimidine diphosphate + 4-Methyl-5-(2-phosphoethyl)-thiazole + proton -> Diphosphate + Thiamin monophosphate | cytosol | 2.5.1.3 | AMCSP07_RS06545 or AMCSP07_RS06510 | -
Thiamine-phosphate diphosphorylase | 2-Methyl-4-amino-5-hydroxymethylpyrimidine diphosphate + 4-Methyl-5-[2-(phosphonooxy)ethyl]-1,3-thiazole-2-carboxylate + 2 proton <-> Carbon dioxide + Diphosphate + Thiamin monophosphate | cytosol | - | 914135.3.684_5.peg or 914135.3.691_5.peg | -
Thiamin Pyrophosphokinase (Ec 2.7.6.2) | ATP + Thiamin -> AMP + proton + Thiamine diphosphate | cytosol | 2.7.6.2 | AMCSP07_RS12320 | -
thiaminase | Water + Thiamin -> 4-Amino-5-hydroxymethyl-2-methylpyrimidine + 4-Methyl-5-(2-hydroxyethyl)-thiazole + proton | cytosol | 3.5.99.2 | AMCSP07_RS06530 | -
hydroxymethylpyrimidine kinase (ATP) | 4-Amino-5-hydroxymethyl-2-methylpyrimidine + ATP -> 4-Amino-2-methyl-5-phosphomethylpyrimidine + ADP + proton | cytosol | 2.7.1.49 | AMCSP07_RS06550 | -
phosphomethylpyrimidine kinase | 4-Amino-2-methyl-5-phosphomethylpyrimidine + ATP -> 2-Methyl-4-amino-5-hydroxymethylpyrimidine diphosphate + ADP | cytosol | 2.7.4.7 | 914135.3.692_18.peg | -
hydroxyethylthiazole kinase | 4-Methyl-5-(2-hydroxyethyl)-thiazole + ATP -> 4-Methyl-5-(2-phosphoethyl)-thiazole + ADP + proton | cytosol | 2.7.1.50 | AMCSP07_RS06540 or AMCSP07_RS06505 | -